Pyrimidine metabolism in Armatimonadetes bacterium UBA5352
Subsystem of 1953132.0 (lanl/friendlyNets), a genome-scale metabolic model of Armatimonadetes bacterium UBA5352. It holds 36 reactions and 25 genes.
The model file names no subsystems; reactions are grouped by the subsystem or pathway that their identifiers have in BiGG, VMH, KEGG or MetaCyc, so a group may be only a fragment of its pathway.

1. ATP:CMP phosphotransferase, EC 2.7.4.14, 2.7.4.25
   ATP + CMP + H+ ⇌ ADP + CDP  (cytosol)
   Genes: MCX8053010.1

2. ATP:CDP phosphotransferase, EC 2.7.4.6
   ATP + CDP ⇌ ADP + CTP  (cytosol)
   Genes: MCX8053406.1

3. CTP diphosphohydrolase (diphosphate-forming), EC 3.6.1.-, 3.6.1.65, 3.6.1.8
   H2O + CTP → PPi + CMP + 2 H+  (cytosol)
   Genes: MCX8053220.1

4. 2'-Deoxycytidine diphosphate:oxidized-thioredoxin 2'-oxidoreductase, EC 1.17.4.1
   CDP + trdrd → H2O + dCDP + trdox  (cytosol)

5. ATP:dCDP phosphotransferase, EC 2.7.4.6
   dCDP + ATP ⇌ dCTP + ADP  (cytosol)
   Genes: MCX8053406.1

6. ATP:dCMP phosphotransferase, EC 2.7.4.14, 2.7.4.25
   dCMP + ATP + H+ ⇌ ADP + dCDP  (cytosol)
   Genes: MCX8053010.1

7. NADPH:oxidized-thioredoxin oxidoreductase, EC 1.6.4.5, 1.8.1.9
   NADPH + H+ + trdox ⇌ NADP + trdrd  (cytosol)
   Genes: MCX8052776.1 or MCX8053613.1 or MCX8052198.1

8. ATP:2'-deoxy-5-hydroxymethylcytidine-5'-diphosphate phosphotransferase, EC 2.7.4.6
   2'-Deoxy-5-hydroxymethylcytidine-5'-diphosphate + ATP → 2'-Deoxy-5-hydroxymethylcytidine-5'-triphosphate + ADP  (cytosol)
   Genes: MCX8053406.1

9. 2'-Deoxycytidine 5'-monophosphate phosphohydrolase, EC 3.1.3.-, 3.1.3.5
   H2O + dCMP → Deoxycytidine + Phosphate  (cytosol)
   Genes: MCX8052914.1 or MCX8052334.1 or MCX8052737.1

10. dCMP aminohydrolase, EC 3.5.4.12
   H2O + H+ + dCMP → dUMP + NH3  (cytosol)
   Genes: MCX8053195.1

11. ATP:dUMP phosphotransferase, EC 2.7.4.4, 2.7.4.9
   ATP + H+ + dUMP ⇌ ADP + dUDP  (cytosol)
   Genes: MCX8052865.1

12. ATP:dUDP phosphotransferase, EC 2.7.4.6
   dUDP + ATP ⇌ dUTP + ADP  (cytosol)
   Genes: MCX8053406.1

13. 2'-Deoxyuridine 5'-monophosphate phosphohydrolase, EC 3.1.3.5
   H2O + dUMP → Deoxyuridine + Phosphate  (cytosol)
   Genes: MCX8052737.1 or MCX8052914.1 or MCX8052334.1 or MCX8052737.1

14. deoxyuridine:orthophosphate 2-deoxy-D-ribosyltransferase, EC 2.4.2.1, 2.4.2.23, 2.4.2.3
   Phosphate + Deoxyuridine ⇌ Uracil + deoxyribose-1-phosphate  (cytosol)
   Genes: MCX8053499.1

15. UMP:diphosphate phospho-alpha-D-ribosyltransferase, EC 2.4.2.9
   Uracil + PRPP → PPi + H+ + UMP  (cytosol)
   Genes: MCX8052601.1

16. Uridine 5'-monophosphate phosphohydrolase, EC 3.1.3.5
   H2O + UMP → Uridine + Phosphate  (cytosol)
   Genes: MCX8052737.1 or MCX8052914.1 or MCX8052334.1

17. Uridine:phosphate alpha-D-ribosyltransferase, EC 2.4.2.2, 2.4.2.3
   Phosphate + Uridine ⇌ Ribose 1-phosphate + Uracil  (cytosol)
   Genes: MCX8053499.1

18. Cytidine:orthophosphate alpha-D-ribosyltransferase, EC 2.4.2.2
   Phosphate + Cytidine ⇌ Cytosine + Ribose 1-phosphate  (cytosol)
   Genes: MCX8053499.1

19. Cytidine-5'-monophosphate phosphoribohydrolase, EC 3.2.2.10
   ribose-5-phosphate + Cytosine → H2O + CMP  (cytosol)

20. ATP:UMP phosphotransferase, EC 2.7.4.14, 2.7.4.22, 2.7.4.4
   ATP + H+ + UMP → ADP + UDP  (cytosol)

21. thymidine:phosphate deoxy-alpha-D-ribosyltransferase, EC 2.4.2.2, 2.4.2.4
   Thymidine + Phosphate ⇌ Thymine + deoxyribose-1-phosphate  (cytosol)
   Genes: MCX8053499.1

22. (S)-Dihydroorotate amidohydrolase, EC 3.5.2.3
   S-Dihydroorotate + H2O ⇌ N-Carbamoyl-L-aspartate + H+  (cytosol)
   Genes: MCX8052603.1

23. Cytidine-5'-monophosphate phosphohydrolase, EC 3.1.3.5, 3.1.3.91
   H2O + CMP → Cytidine + Phosphate  (cytosol)
   Genes: MCX8052737.1 or MCX8052914.1 or MCX8052334.1

24. Thymidylate 5'-phosphohydrolase, EC 3.1.3.35, 3.1.3.5
   dTMP + H2O → Phosphate + Thymidine  (cytosol)
   Genes: MCX8052737.1 or MCX8052914.1 or MCX8052334.1

25. P1,P4-bis(5'-uridyl)-tetraphosphate uridylohydrolase, EC 3.6.1.17
   UppppU + H2O → UTP + H+ + UMP  (cytosol)
   Genes: MCX8053792.1

26. Uridine triphosphate pyrophosphohydrolase, EC 3.6.1.19, 3.6.1.8
   H2O + UTP → PPi + 2 H+ + UMP  (cytosol)
   Genes: MCX8053220.1

27. UTP:L-glutamine amido-ligase (ADP-forming), EC 6.3.4.2
   H2O + ATP + L-Glutamine + UTP → ADP + Phosphate + L-Glutamate + CTP + 2 H+  (cytosol)
   Genes: MCX8052463.1

28. UTP:ammonia ligase(ADP-forming), EC 6.3.4.2
   ATP + NH3 + UTP → ADP + Phosphate + CTP + 2 H+  (cytosol)
   Genes: MCX8052463.1

29. ATP:UDP phosphotransferase, EC 2.7.4.6
   ATP + UDP ⇌ ADP + UTP  (cytosol)
   Genes: MCX8053406.1

30. hydrogen-carbonate:L-glutamine amido-ligase (ADP-forming, carbamate-phosphorylating), EC 6.3.5.5
   H2O + 2 ATP + L-Glutamine + H2CO3 → 2 ADP + Phosphate + L-Glutamate + 2 H+ + Carbamoylphosphate  (cytosol)
   Genes: (MCX8053597.1 or MCX8052606.1 or MCX8053975.1) and (MCX8052605.1 or MCX8053598.1)

31. Carbamoyl-phosphate:L-aspartate carbamoyltransferase, EC 2.1.3.2
   L-Aspartate + Carbamoylphosphate → Phosphate + H+ + N-Carbamoyl-L-aspartate  (cytosol)
   Genes: MCX8052602.1

32. (S)-dihydroorotate:NAD+ oxidoreductase, EC 1.3.1.14, 1.3.3.2
   NAD + S-Dihydroorotate ⇌ Orotate + NADH + H+  (cytosol)
   Genes: MCX8052418.1 or MCX8052419.1

33. Orotidine-5'-phosphate:diphosphate phospho-alpha-D-ribosyl-transferase, EC 2.4.2.10
   PRPP + Orotate → PPi + H+ + Orotidylic acid  (cytosol)

34. orotidine-5'-phosphate carboxy-lyase (UMP-forming), EC 4.1.1.23
   Orotidylic acid + H+ → CO2 + UMP  (cytosol)
   Genes: MCX8053077.1

35. ATP:dTMP phosphotransferase, EC 2.7.4.12, 2.7.4.13, 2.7.4.9
   ATP + H+ + dTMP ⇌ ADP + dTDP  (cytosol)
   Genes: MCX8052865.1

36. ATP:dTDP phosphotransferase, EC 2.7.4.6
   ATP + dTDP ⇌ ADP + TTP  (cytosol)
   Genes: MCX8053406.1

Genes: MCX8053010.1, MCX8053406.1, MCX8052914.1, MCX8052334.1, MCX8052737.1, MCX8053077.1, MCX8053195.1, MCX8052603.1, MCX8053220.1, MCX8053499.1, MCX8052601.1, MCX8052463.1, MCX8052602.1, MCX8053792.1, MCX8053597.1, MCX8052606.1, MCX8053975.1, MCX8052605.1, MCX8053598.1, MCX8052418.1, MCX8052419.1, MCX8052865.1, MCX8052776.1, MCX8053613.1, MCX8052198.1